ascorbate glutathione cycle in an organism or community that the file does not name
Subsystem of Oxford Tomato Core Model (rtsantos3/RiceMM), a genome-scale metabolic model of an organism or community that the file does not name. It holds 4 reactions.

- NADPH + 2 CPD-318 + H+ -> NADP + 2 L-Ascorbate in the plastid. RXN-3522:NIL (EC 1.6.5.4), no gene assigned.
- HYDROGEN-PEROXIDE + 2 L-Ascorbate -> 2 CPD-318 + 2 H2O in the plastid. RXN-3521:NIL (EC 1.11.1.11), no gene assigned.
- 2 GSH + L-DEHYDRO-ASCORBATE -> L-Ascorbate + OXIDIZED-GLUTATHIONE in the plastid. 1.8.5.1-RXN:Glutathione dehydrogenase (ascorbate), no gene assigned.
- OXIDIZED-GLUTATHIONE + H+ + NADPH -> NADP + 2 GSH in the plastid. GLUTATHIONE-REDUCT-NADPH-RXN:Glutathione reductase (NADPH) (EC 1.8.1.7), no gene assigned.